Selenocompound metabolism in Chlamydia trachomatis
Subsystem of 813.94 (emmamglass/PATHGENN), a genome-scale metabolic model of Chlamydia trachomatis. It holds 4 reactions and 7 genes.
The model file names no subsystems; reactions are grouped by the subsystem or pathway that their identifiers have in BiGG, VMH, KEGG or MetaCyc, so a group may be only a fragment of its pathway.
The model names genes by KEGG entries, such as ssam:E3D00_04020. These are probably homologs, not this organism's own genes.

1. ATP:selenate adenylyltransferase (rxn23129_c), EC 2.7.7.4
   Selenate + ATP <-> PPi + Adenylylselenate  (cytosol)
   Genes: ssam:E3D00_04020 or nmv:NITMOv2_0338 or mes:Meso_0834 or rpe:RPE_1761

2. 5-methyltetrahydropteroyltri-L-glutamate:L-selenohomocysteine Se-methyltransferase (rxn16206_c), EC 2.1.1.13, 2.1.1.14
   5-Methyltetrahydropteroyltri-L-glutamate + Selenohomocysteine <-> Tetrahydropteroyltri-L-glutamate + Selenomethionine  (cytosol)
   Genes: daa:AKL17_2636

3. Hydrogen selenide:NADP+ oxidoreductase (rxn32752_c), EC 1.8.1.-, 1.8.1.9
   Selenite + 3 NADPH + 4 H+ <-> Selenide + 3 H2O + 3 NADP  (cytosol)
   Genes: ctr:CT_099 or rha:RHA1_ro08878

4. methaneselenol:NADP+ oxidoreductase (rxn16213_c), EC 1.8.1.9
   Methylselenic acid + 2 NADPH + 3 H+ <-> Methaneselenol + 2 H2O + 2 NADP  (cytosol)
   Genes: ctr:CT_099 or rha:RHA1_ro08878

Genes: ssam:E3D00_04020, nmv:NITMOv2_0338, mes:Meso_0834, rpe:RPE_1761, daa:AKL17_2636, ctr:CT_099, rha:RHA1_ro08878